One subsystem of Path2Models BMID000000140499, a genome-scale metabolic model of Bacillus cereus (strain AH820): 25 reactions and 5739 genes (part 2 of 10).
The model assigns no subsystems; reactions are grouped by the KEGG pathway of their KEGG reaction, so a group may be only a fragment of its pathway. Arrows are two-way because the pipeline did not curate directions.

reaction | equation | compartment | EC | gene rule | PMID
(continued) or MetaCyc_GHSL_1385_MONOMER_699 or MetaCyc_GHSL_1385_MONOMER_700 or MetaCyc_GHSL_1385_MONOMER_701 or MetaCyc_GHSL_1385_MONOMER_702 or MetaCyc_GHSL_1385_MONOMER_703 or MetaCyc_GHSL_1385_MONOMER_704 or MetaCyc_GHSL_1385_MONOMER_705 or MetaCyc_GHSL_1385_MONOMER_706 or MetaCyc_GHSL_1385_MONOMER_707 or MetaCyc_GHSL_1385_MONOMER_708 or MetaCyc_GHSL_1385_MONOMER_709 or MetaCyc_GHSL_1385_MONOMER_710 or MetaCyc_GHSL_1385_MONOMER_711 or MetaCyc_GHSL_1385_MONOMER_712 or MetaCyc_GHSL_1385_MONOMER_713 or MetaCyc_GHSL_1385_MONOMER_714 or MetaCyc_GHSL_1385_MONOMER_715 or MetaCyc_GHSL_1385_MONOMER_716 or MetaCyc_GHSL_1385_MONOMER_717 or MetaCyc_GHSL_1385_MONOMER_718 or MetaCyc_GHSL_1385_MONOMER_719 or MetaCyc_GHSL_1385_MONOMER_720 or MetaCyc_GHSL_1385_MONOMER_721 or MetaCyc_GHSL_1385_MONOMER_722 or MetaCyc_GHSL_1385_MONOMER_723 or MetaCyc_GHSL_1385_MONOMER_724 or MetaCyc_GHSL_1385_MONOMER_725 or MetaCyc_GHSL_1385_MONOMER_726 or MetaCyc_GHSL_1385_MONOMER_727 or MetaCyc_GHSL_1385_MONOMER_728 or MetaCyc_GHSL_1385_MONOMER_729 or MetaCyc_GHSL_1385_MONOMER_730 or MetaCyc_GHSL_1385_MONOMER_731 or MetaCyc_GHSL_1385_MONOMER_732 or MetaCyc_GHSL_1385_MONOMER_733 or MetaCyc_GHSL_1385_MONOMER_734 or MetaCyc_GHSL_1385_MONOMER_735 or MetaCyc_GHSL_1385_MONOMER_736 or MetaCyc_GHSL_1385_MONOMER_737 or MetaCyc_GHSL_1385_MONOMER_738 or MetaCyc_GHSL_1385_MONOMER_739 or MetaCyc_GHSL_1385_MONOMER_740 or MetaCyc_GHSL_1385_MONOMER_741 or MetaCyc_GHSL_1385_MONOMER_742 or MetaCyc_GHSL_1385_MONOMER_743 or MetaCyc_GHSL_1385_MONOMER_744 or MetaCyc_GHSL_1385_MONOMER_745 or MetaCyc_GHSL_1385_MONOMER_746 or MetaCyc_GHSL_1385_MONOMER_747 or MetaCyc_GHSL_1385_MONOMER_748 or MetaCyc_GHSL_1385_MONOMER_749 or MetaCyc_GHSL_1385_MONOMER_750 or MetaCyc_GHSL_1385_MONOMER_751 or MetaCyc_GHSL_1385_MONOMER_752 or MetaCyc_GHSL_1385_MONOMER_753 or MetaCyc_GHSL_1385_MONOMER_754 or MetaCyc_GHSL_1385_MONOMER_755 or MetaCyc_GHSL_1385_MONOMER_756 or MetaCyc_GHSL_1385_MONOMER_757 or MetaCyc_GHSL_1385_MONOMER_758 or MetaCyc_GHSL_1385_MONOMER_759 or MetaCyc_GHSL_1385_MONOMER_760 or MetaCyc_GHSL_1385_MONOMER_761 or MetaCyc_GHSL_1385_MONOMER_762 or MetaCyc_GHSL_1385_MONOMER_763 or MetaCyc_GHSL_1385_MONOMER_764 or MetaCyc_GHSL_1385_MONOMER_765 or MetaCyc_GHSL_1385_MONOMER_766 or MetaCyc_GHSL_1385_MONOMER_767 or MetaCyc_GHSL_1385_MONOMER_768 or MetaCyc_GHSL_1385_MONOMER_769 or MetaCyc_GHSL_1385_MONOMER_770 or MetaCyc_GHSL_1385_MONOMER_771 or MetaCyc_GHSL_1385_MONOMER_772 or MetaCyc_GHSL_1385_MONOMER_773 or MetaCyc_GHSL_1385_MONOMER_774 or MetaCyc_GHSL_1385_MONOMER_775 or MetaCyc_GHSL_1385_MONOMER_776 or MetaCyc_GHSL_1385_MONOMER_777 or MetaCyc_GHSL_1385_MONOMER_778 or MetaCyc_GHSL_1385_MONOMER_779 or MetaCyc_GHSL_1385_MONOMER_780 or MetaCyc_GHSL_1385_MONOMER_781 or MetaCyc_GHSL_1385_MONOMER_782 or MetaCyc_GHSL_1385_MONOMER_783 or MetaCyc_GHSL_1385_MONOMER_784 or MetaCyc_GHSL_1385_MONOMER_785 or MetaCyc_GHSL_1385_MONOMER_786 or MetaCyc_GHSL_1385_MONOMER_787 or MetaCyc_GHSL_1385_MONOMER_788 or MetaCyc_GHSL_1385_MONOMER_789 or MetaCyc_GHSL_1385_MONOMER_790 or MetaCyc_GHSL_1385_MONOMER_791 or MetaCyc_GHSL_1385_MONOMER_792 or MetaCyc_GHSL_1385_MONOMER_793 or MetaCyc_GHSL_1385_MONOMER_794 or MetaCyc_GHSL_1385_MONOMER_795 or MetaCyc_GHSL_1385_MONOMER_796 or MetaCyc_GHSL_1385_MONOMER_797 or MetaCyc_GHSL_1385_MONOMER_798 or MetaCyc_GHSL_1385_MONOMER_799 or MetaCyc_GHSL_1385_MONOMER_800 or MetaCyc_GHSL_1385_MONOMER_801 or MetaCyc_GHSL_1385_MONOMER_802 or MetaCyc_GHSL_1385_MONOMER_803 or MetaCyc_GHSL_1385_MONOMER_804 or MetaCyc_GHSL_1385_MONOMER_805 or MetaCyc_GHSL_1385_MONOMER_806 or MetaCyc_GHSL_1385_MONOMER_807 or MetaCyc_GHSL_1385_MONOMER_808 or MetaCyc_GHSL_1385_MONOMER_809 or MetaCyc_GHSL_1385_MONOMER_810 or MetaCyc_GHSL_1385_MONOMER_811 or MetaCyc_GHSL_1385_MONOMER_812 or MetaCyc_GHSL_1385_MONOMER_813 or MetaCyc_GHSL_1385_MONOMER_814 or MetaCyc_GHSL_1385_MONOMER_815 or MetaCyc_GHSL_1385_MONOMER_816 or MetaCyc_GHSL_1385_MONOMER_817 or MetaCyc_GHSL_1385_MONOMER_818 or MetaCyc_GHSL_1385_MONOMER_819 or MetaCyc_GHSL_1385_MONOMER_820 or MetaCyc_GHSL_1385_MONOMER_821 or MetaCyc_GHSL_1385_MONOMER_822 or MetaCyc_GHSL_1385_MONOMER_823 or MetaCyc_GHSL_1385_MONOMER_824 or MetaCyc_GHSL_1385_MONOMER_825 or MetaCyc_GHSL_1385_MONOMER_826 or MetaCyc_GHSL_1385_MONOMER_827 or MetaCyc_GHSL_1385_MONOMER_828 or MetaCyc_GHSL_1385_MONOMER_829 or MetaCyc_GHSL_1385_MONOMER_830 or MetaCyc_GHSL_1385_MONOMER_831 or MetaCyc_GHSL_1385_MONOMER_832 or MetaCyc_GHSL_1385_MONOMER_833 or MetaCyc_GHSL_1385_MONOMER_834 or MetaCyc_GHSL_1385_MONOMER_835 or MetaCyc_GHSL_1385_MONOMER_836 or MetaCyc_GHSL_1385_MONOMER_837 or MetaCyc_GHSL_1385_MONOMER_838 or MetaCyc_GHSL_1385_MONOMER_839 or MetaCyc_GHSL_1385_MONOMER_840 or MetaCyc_GHSL_1385_MONOMER_841 or MetaCyc_GHSL_1385_MONOMER_842 or MetaCyc_GHSL_1385_MONOMER_843 or MetaCyc_GHSL_1385_MONOMER_844 or MetaCyc_GHSL_1385_MONOMER_845 or MetaCyc_GHSL_1385_MONOMER_846 or MetaCyc_GHSL_1385_MONOMER_847 or MetaCyc_GHSL_1385_MONOMER_848 or MetaCyc_GHSL_1385_MONOMER_849 or MetaCyc_GHSL_1385_MONOMER_850 or MetaCyc_GHSL_1385_MONOMER_851 or MetaCyc_GHSL_1385_MONOMER_852 or MetaCyc_GHSL_1385_MONOMER_853 or MetaCyc_GHSL_1385_MONOMER_854 or MetaCyc_GHSL_1385_MONOMER_855 or MetaCyc_GHSL_1385_MONOMER_856 or MetaCyc_GHSL_1385_MONOMER_857 or MetaCyc_GHSL_1385_MONOMER_858 or MetaCyc_GHSL_1385_MONOMER_859 or MetaCyc_GHSL_1385_MONOMER_860 or MetaCyc_GHSL_1385_MONOMER_861 or MetaCyc_GHSL_1385_MONOMER_862 or MetaCyc_GHSL_1385_MONOMER_863 or MetaCyc_GHSL_1385_MONOMER_864 or MetaCyc_GHSL_1385_MONOMER_865 or MetaCyc_GHSL_1385_MONOMER_866 or MetaCyc_GHSL_1385_MONOMER_867 or MetaCyc_GHSL_1385_MONOMER_868 or MetaCyc_GHSL_1385_MONOMER_869 or MetaCyc_GHSL_1385_MONOMER_870 or MetaCyc_GHSL_1385_MONOMER_871 or MetaCyc_GHSL_1385_MONOMER_872 or MetaCyc_GHSL_1385_MONOMER_873 or MetaCyc_GHSL_1385_MONOMER_874 or MetaCyc_GHSL_1385_MONOMER_875 or MetaCyc_GHSL_1385_MONOMER_876 or MetaCyc_GHSL_1385_MONOMER_877 or MetaCyc_GHSL_1385_MONOMER_878 or MetaCyc_GHSL_1385_MONOMER_879 or MetaCyc_GHSL_1385_MONOMER_880 or MetaCyc_GHSL_1385_MONOMER_881 or MetaCyc_GHSL_1385_MONOMER_882 or MetaCyc_GHSL_1385_MONOMER_883 or MetaCyc_GHSL_1385_MONOMER_884 or MetaCyc_GHSL_1385_MONOMER_885 or MetaCyc_GHSL_1385_MONOMER_886 or MetaCyc_GHSL_1385_MONOMER_887 or MetaCyc_GHSL_1385_MONOMER_888 or MetaCyc_GHSL_1385_MONOMER_889 or MetaCyc_GHSL_1385_MONOMER_890 or MetaCyc_GHSL_1385_MONOMER_891 or MetaCyc_GHSL_1385_MONOMER_892 or MetaCyc_GHSL_1385_MONOMER_893 or MetaCyc_GHSL_1385_MONOMER_894 or MetaCyc_GHSL_1385_MONOMER_895 or MetaCyc_GHSL_1385_MONOMER_896 or MetaCyc_GHSL_1385_MONOMER_897 or MetaCyc_GHSL_1385_MONOMER_898 or MetaCyc_GHSL_1385_MONOMER_899 or MetaCyc_GHSL_1385_MONOMER_900 or MetaCyc_GHSL_1385_MONOMER_901 or MetaCyc_GHSL_1385_MONOMER_902 or MetaCyc_GHSL_1385_MONOMER_903 or MetaCyc_GHSL_1385_MONOMER_904 or MetaCyc_GHSL_1385_MONOMER_905 or MetaCyc_GHSL_1385_MONOMER_906 or MetaCyc_GHSL_1385_MONOMER_907 or MetaCyc_GHSL_1385_MONOMER_908 or MetaCyc_GHSL_1385_MONOMER_909 or MetaCyc_GHSL_1385_MONOMER_910 or MetaCyc_GHSL_1385_MONOMER_911 or MetaCyc_GHSL_1385_MONOMER_912 or MetaCyc_GHSL_1385_MONOMER_913 or MetaCyc_GHSL_1385_MONOMER_914 or MetaCyc_GHSL_1385_MONOMER_915 or MetaCyc_GHSL_1385_MONOMER_916 or MetaCyc_GHSL_1385_MONOMER_917 or MetaCyc_GHSL_1385_MONOMER_918 or MetaCyc_GHSL_1385_MONOMER_919 or MetaCyc_GHSL_1385_MONOMER_920 or MetaCyc_GHSL_1385_MONOMER_921 or MetaCyc_GHSL_1385_MONOMER_922 or MetaCyc_GHSL_1385_MONOMER_923 or MetaCyc_GHSL_1385_MONOMER_924 or MetaCyc_GHSL_1385_MONOMER_925 or MetaCyc_GHSL_1385_MONOMER_926 or MetaCyc_GHSL_1385_MONOMER_927 or MetaCyc_GHSL_1385_MONOMER_928 or MetaCyc_GHSL_1385_MONOMER_929 or MetaCyc_GHSL_1385_MONOMER_930 or MetaCyc_GHSL_1385_MONOMER_931 or MetaCyc_GHSL_1385_MONOMER_932 or MetaCyc_GHSL_1385_MONOMER_933 or MetaCyc_GHSL_1385_MONOMER_934 or MetaCyc_GHSL_1385_MONOMER_935 or MetaCyc_GHSL_1385_MONOMER_936 or MetaCyc_GHSL_1385_MONOMER_937 or MetaCyc_GHSL_1385_MONOMER_938 or MetaCyc_GHSL_1385_MONOMER_939 or MetaCyc_GHSL_1385_MONOMER_940 or MetaCyc_GHSL_1385_MONOMER_941 or MetaCyc_GHSL_1385_MONOMER_942 or MetaCyc_GHSL_1385_MONOMER_943 or MetaCyc_GHSL_1385_MONOMER_944 or MetaCyc_GHSL_1385_MONOMER_945 or MetaCyc_GHSL_1385_MONOMER_946 or MetaCyc_GHSL_1385_MONOMER_947 or MetaCyc_GHSL_1385_MONOMER_948 or MetaCyc_GHSL_1385_MONOMER_949 or MetaCyc_GHSL_1385_MONOMER_950 or MetaCyc_GHSL_1385_MONOMER_951 or MetaCyc_GHSL_1385_MONOMER_952 or MetaCyc_GHSL_1385_MONOMER_953 or MetaCyc_GHSL_1385_MONOMER_954 or MetaCyc_GHSL_1385_MONOMER_955 or MetaCyc_GHSL_1385_MONOMER_956 or MetaCyc_GHSL_1385_MONOMER_957 or MetaCyc_GHSL_1385_MONOMER_958 or MetaCyc_GHSL_1385_MONOMER_959 or MetaCyc_GHSL_1385_MONOMER_960 or MetaCyc_GHSL_1385_MONOMER_961 or MetaCyc_GHSL_1385_MONOMER_962 or MetaCyc_GHSL_1385_MONOMER_963 or MetaCyc_GHSL_1385_MONOMER_964 or MetaCyc_GHSL_1385_MONOMER_965 or MetaCyc_GHSL_1385_MONOMER_966 or MetaCyc_GHSL_1385_MONOMER_967 or MetaCyc_GHSL_1385_MONOMER_968 or MetaCyc_GHSL_1385_MONOMER_969 or MetaCyc_GHSL_1385_MONOMER_970 or MetaCyc_GHSL_1385_MONOMER_971 or MetaCyc_GHSL_1385_MONOMER_972 or MetaCyc_GHSL_1385_MONOMER_973 or MetaCyc_GHSL_1385_MONOMER_974 or MetaCyc_GHSL_1385_MONOMER_975 or MetaCyc_GHSL_1385_MONOMER_976 or MetaCyc_GHSL_1385_MONOMER_977 or MetaCyc_GHSL_1385_MONOMER_978 or MetaCyc_GHSL_1385_MONOMER_979 or MetaCyc_GHSL_1385_MONOMER_980 or MetaCyc_GHSL_1385_MONOMER_981 or MetaCyc_GHSL_1385_MONOMER_982 or MetaCyc_GHSL_1385_MONOMER_983 or MetaCyc_GHSL_1385_MONOMER_984 or MetaCyc_GHSL_1385_MONOMER_985 or MetaCyc_GHSL_1385_MONOMER_986 or MetaCyc_GHSL_1385_MONOMER_987 or MetaCyc_GHSL_1385_MONOMER_988 or MetaCyc_GHSL_1385_MONOMER_989 or MetaCyc_GHSL_1385_MONOMER_990 or MetaCyc_GHSL_1385_MONOMER_991 or MetaCyc_GHSL_1385_MONOMER_992 or MetaCyc_GHSL_1385_MONOMER_993 or MetaCyc_GHSL_1385_MONOMER_994 or MetaCyc_GHSL_1385_MONOMER_995 or MetaCyc_GHSL_1385_MONOMER_996 or MetaCyc_GHSL_1385_MONOMER_997 or MetaCyc_GHSL_1385_MONOMER_998 or MetaCyc_GHSL_1385_MONOMER_999 or MetaCyc_GHSL_1385_MONOMER_1000 or MetaCyc_GHSL_1385_MONOMER_1001 or MetaCyc_GHSL_1385_MONOMER_1002 or MetaCyc_GHSL_1385_MONOMER_1003 or MetaCyc_GHSL_1385_MONOMER_1004 or MetaCyc_GHSL_1385_MONOMER_1005 or MetaCyc_GHSL_1385_MONOMER_1006 or MetaCyc_GHSL_1385_MONOMER_1007 or MetaCyc_GHSL_1385_MONOMER_1008 or MetaCyc_GHSL_1385_MONOMER_1009 or MetaCyc_GHSL_1385_MONOMER_1010 or MetaCyc_GHSL_1385_MONOMER_1011 or MetaCyc_GHSL_1385_MONOMER_1012 or MetaCyc_GHSL_1385_MONOMER_1013 or MetaCyc_GHSL_1385_MONOMER_1014 or MetaCyc_GHSL_1385_MONOMER_1015 or MetaCyc_GHSL_1385_MONOMER_1016 or MetaCyc_GHSL_1385_MONOMER_1017 or MetaCyc_GHSL_1385_MONOMER_1018 or MetaCyc_GHSL_1385_MONOMER_1019 or MetaCyc_GHSL_1385_MONOMER_1020 or MetaCyc_GHSL_1385_MONOMER_1021 or MetaCyc_GHSL_1385_MONOMER_1022 or MetaCyc_GHSL_1385_MONOMER_1023 or MetaCyc_GHSL_1385_MONOMER_1024 or MetaCyc_GHSL_1385_MONOMER_1025 or MetaCyc_GHSL_1385_MONOMER_1026 or MetaCyc_GHSL_1385_MONOMER_1027 or MetaCyc_GHSL_1385_MONOMER_1028 or MetaCyc_GHSL_1385_MONOMER_1029 or MetaCyc_GHSL_1385_MONOMER_1030 or MetaCyc_GHSL_1385_MONOMER_1031 or MetaCyc_GHSL_1385_MONOMER_1032 or MetaCyc_GHSL_1385_MONOMER_1033 or MetaCyc_GHSL_1385_MONOMER_1034 or MetaCyc_GHSL_1385_MONOMER_1035 or MetaCyc_GHSL_1385_MONOMER_1036 or MetaCyc_GHSL_1385_MONOMER_1037 or MetaCyc_GHSL_1385_MONOMER_1038 or MetaCyc_GHSL_1385_MONOMER_1039 or MetaCyc_GHSL_1385_MONOMER_1040 or MetaCyc_GHSL_1385_MONOMER_1041 or MetaCyc_GHSL_1385_MONOMER_1042 or MetaCyc_GHSL_1385_MONOMER_1043 or MetaCyc_GHSL_1385_MONOMER_1044 or MetaCyc_GHSL_1385_MONOMER_1045 or MetaCyc_GHSL_1385_MONOMER_1046 or MetaCyc_GHSL_1385_MONOMER_1047 or MetaCyc_GHSL_1385_MONOMER_1048 or MetaCyc_GHSL_1385_MONOMER_1049 or MetaCyc_GHSL_1385_MONOMER_1050 or MetaCyc_GHSL_1385_MONOMER_1051 or MetaCyc_GHSL_1385_MONOMER_1052 or MetaCyc_GHSL_1385_MONOMER_1053 or MetaCyc_GHSL_1385_MONOMER_1054 or MetaCyc_GHSL_1385_MONOMER_1055 or MetaCyc_GHSL_1385_MONOMER_1056 or MetaCyc_GHSL_1385_MONOMER_1057 or MetaCyc_GHSL_1385_MONOMER_1058 or MetaCyc_GHSL_1385_MONOMER_1059 or MetaCyc_GHSL_1385_MONOMER_1060 or MetaCyc_GHSL_1385_MONOMER_1061 or MetaCyc_GHSL_1385_MONOMER_1062 or MetaCyc_GHSL_1385_MONOMER_1063 or MetaCyc_GHSL_1385_MONOMER_1064 or MetaCyc_GHSL_1385_MONOMER_1065 or MetaCyc_GHSL_1385_MONOMER_1066 or MetaCyc_GHSL_1385_MONOMER_1067 or MetaCyc_GHSL_1385_MONOMER_1068 or MetaCyc_GHSL_1385_MONOMER_1069 or MetaCyc_GHSL_1385_MONOMER_1070 or MetaCyc_GHSL_1385_MONOMER_1071 or MetaCyc_GHSL_1385_MONOMER_1072 or MetaCyc_GHSL_1385_MONOMER_1073 or MetaCyc_GHSL_1385_MONOMER_1074 or MetaCyc_GHSL_1385_MONOMER_1075 or MetaCyc_GHSL_1385_MONOMER_1076 or MetaCyc_GHSL_1385_MONOMER_1077 or MetaCyc_GHSL_1385_MONOMER_1078 or MetaCyc_GHSL_1385_MONOMER_1079 or MetaCyc_GHSL_1385_MONOMER_1080 or MetaCyc_GHSL_1385_MONOMER_1081 or MetaCyc_GHSL_1385_MONOMER_1082 or MetaCyc_GHSL_1385_MONOMER_1083 or MetaCyc_GHSL_1385_MONOMER_1084 or MetaCyc_GHSL_1385_MONOMER_1085 or MetaCyc_GHSL_1385_MONOMER_1086 or MetaCyc_GHSL_1385_MONOMER_1087 or MetaCyc_GHSL_1385_MONOMER_1088 or MetaCyc_GHSL_1385_MONOMER_1089 or MetaCyc_GHSL_1385_MONOMER_1090 or MetaCyc_GHSL_1385_MONOMER_1091 or MetaCyc_GHSL_1385_MONOMER_1092 or MetaCyc_GHSL_1385_MONOMER_1093 or MetaCyc_GHSL_1385_MONOMER_1094 or MetaCyc_GHSL_1385_MONOMER_1095 or MetaCyc_GHSL_1385_MONOMER_1096 or MetaCyc_GHSL_1385_MONOMER_1097 or MetaCyc_GHSL_1385_MONOMER_1098 or MetaCyc_GHSL_1385_MONOMER_1099 or MetaCyc_GHSL_1385_MONOMER_1100 or MetaCyc_GHSL_1385_MONOMER_1101 or MetaCyc_GHSL_1385_MONOMER_1102 or MetaCyc_GHSL_1385_MONOMER_1103 or MetaCyc_GHSL_1385_MONOMER_1104 or MetaCyc_GHSL_1385_MONOMER_1105 or MetaCyc_GHSL_1385_MONOMER_1106 or MetaCyc_GHSL_1385_MONOMER_1107 or MetaCyc_GHSL_1385_MONOMER_1108 or MetaCyc_GHSL_1385_MONOMER_1109 or MetaCyc_GHSL_1385_MONOMER_1110 or MetaCyc_GHSL_1385_MONOMER_1111 or MetaCyc_GHSL_1385_MONOMER_1112 or MetaCyc_GHSL_1385_MONOMER_1113 or MetaCyc_GHSL_1385_MONOMER_1114 or MetaCyc_GHSL_1385_MONOMER_1115 or MetaCyc_GHSL_1385_MONOMER_1116 or MetaCyc_GHSL_1385_MONOMER_1117 or MetaCyc_GHSL_1385_MONOMER_1118 or MetaCyc_GHSL_1385_MONOMER_1119 or MetaCyc_GHSL_1385_MONOMER_1120 or MetaCyc_GHSL_1385_MONOMER_1121 or MetaCyc_GHSL_1385_MONOMER_1122 or MetaCyc_GHSL_1385_MONOMER_1123 or MetaCyc_GHSL_1385_MONOMER_1124 or MetaCyc_GHSL_1385_MONOMER_1125 or MetaCyc_GHSL_1385_MONOMER_1126 or MetaCyc_GHSL_1385_MONOMER_1127 or MetaCyc_GHSL_1385_MONOMER_1128 or MetaCyc_GHSL_1385_MONOMER_1129 or MetaCyc_GHSL_1385_MONOMER_1130 or MetaCyc_GHSL_1385_MONOMER_1131 or MetaCyc_GHSL_1385_MONOMER_1132 or MetaCyc_GHSL_1385_MONOMER_1133 or MetaCyc_GHSL_1385_MONOMER_1134 or MetaCyc_GHSL_1385_MONOMER_1135 or MetaCyc_GHSL_1385_MONOMER_1136 or MetaCyc_GHSL_1385_MONOMER_1137 or MetaCyc_GHSL_1385_MONOMER_1138 or MetaCyc_GHSL_1385_MONOMER_1139 or MetaCyc_GHSL_1385_MONOMER_1140 or MetaCyc_GHSL_1385_MONOMER_1141 or MetaCyc_GHSL_1385_MONOMER_1142 or MetaCyc_GHSL_1385_MONOMER_1143 or MetaCyc_GHSL_1385_MONOMER_1144 or MetaCyc_GHSL_1385_MONOMER_1145 or MetaCyc_GHSL_1385_MONOMER_1146 or MetaCyc_GHSL_1385_MONOMER_1147 or MetaCyc_GHSL_1385_MONOMER_1148 or MetaCyc_GHSL_1385_MONOMER_1149 or MetaCyc_GHSL_1385_MONOMER_1150 or MetaCyc_GHSL_1385_MONOMER_1151 or MetaCyc_GHSL_1385_MONOMER_1152 or MetaCyc_GHSL_1385_MONOMER_1153 or MetaCyc_GHSL_1385_MONOMER_1154 or MetaCyc_GHSL_1385_MONOMER_1155 or MetaCyc_GHSL_1385_MONOMER_1156 or MetaCyc_GHSL_1385_MONOMER_1157 or MetaCyc_GHSL_1385_MONOMER_1158 or MetaCyc_GHSL_1385_MONOMER_1159 or MetaCyc_GHSL_1385_MONOMER_1160 or MetaCyc_GHSL_1385_MONOMER_1161 or MetaCyc_GHSL_1385_MONOMER_1162 or MetaCyc_GHSL_1385_MONOMER_1163 or MetaCyc_GHSL_1385_MONOMER_1164 or MetaCyc_GHSL_1385_MONOMER_1165 or MetaCyc_GHSL_1385_MONOMER_1166 or MetaCyc_GHSL_1385_MONOMER_1167 or MetaCyc_GHSL_1385_MONOMER_1168 or MetaCyc_GHSL_1385_MONOMER_1169 or MetaCyc_GHSL_1385_MONOMER_1170 or MetaCyc_GHSL_1385_MONOMER_1171 or MetaCyc_GHSL_1385_MONOMER_1172 or MetaCyc_GHSL_1385_MONOMER_1173 or MetaCyc_GHSL_1385_MONOMER_1174 or MetaCyc_GHSL_1385_MONOMER_1175 or MetaCyc_GHSL_1385_MONOMER_1176 or MetaCyc_GHSL_1385_MONOMER_1177 or MetaCyc_GHSL_1385_MONOMER_1178 or MetaCyc_GHSL_1385_MONOMER_1179 or MetaCyc_GHSL_1385_MONOMER_1180 or MetaCyc_GHSL_1385_MONOMER_1181 or MetaCyc_GHSL_1385_MONOMER_1182 or MetaCyc_GHSL_1385_MONOMER_1183 or MetaCyc_GHSL_1385_MONOMER_1184 or MetaCyc_GHSL_1385_MONOMER_1185 or MetaCyc_GHSL_1385_MONOMER_1186 or MetaCyc_GHSL_1385_MONOMER_1187 or MetaCyc_GHSL_1385_MONOMER_1188 or MetaCyc_GHSL_1385_MONOMER_1189 or MetaCyc_GHSL_1385_MONOMER_1190 or MetaCyc_GHSL_1385_MONOMER_1191 or MetaCyc_GHSL_1385_MONOMER_1192 or MetaCyc_GHSL_1385_MONOMER_1193 or MetaCyc_GHSL_1385_MONOMER_1194 or MetaCyc_GHSL_1385_MONOMER_1195 or MetaCyc_GHSL_1385_MONOMER_1196 or MetaCyc_GHSL_1385_MONOMER_1197 or MetaCyc_GHSL_1385_MONOMER_1198 or MetaCyc_GHSL_1385_MONOMER_1199 or MetaCyc_GHSL_1385_MONOMER_1200 or MetaCyc_GHSL_1385_MONOMER_1201 or MetaCyc_GHSL_1385_MONOMER_1202 or MetaCyc_GHSL_1385_MONOMER_1203 or MetaCyc_GHSL_1385_MONOMER_1204 or MetaCyc_GHSL_1385_MONOMER_1205 or MetaCyc_GHSL_1385_MONOMER_1206 or MetaCyc_GHSL_1385_MONOMER_1207 or MetaCyc_GHSL_1385_MONOMER_1208 or MetaCyc_GHSL_1385_MONOMER_1209 or MetaCyc_GHSL_1385_MONOMER_1210 or MetaCyc_GHSL_1385_MONOMER_1211 or MetaCyc_GHSL_1385_MONOMER_1212 or MetaCyc_GHSL_1385_MONOMER_1213 or MetaCyc_GHSL_1385_MONOMER_1214 or MetaCyc_GHSL_1385_MONOMER_1215 or MetaCyc_GHSL_1385_MONOMER_1216 or MetaCyc_GHSL_1385_MONOMER_1217 or MetaCyc_GHSL_1385_MONOMER_1218 or MetaCyc_GHSL_1385_MONOMER_1219 or MetaCyc_GHSL_1385_MONOMER_1220 or MetaCyc_GHSL_1385_MONOMER_1221 or MetaCyc_GHSL_1385_MONOMER_1222 or MetaCyc_GHSL_1385_MONOMER_1223 or MetaCyc_GHSL_1385_MONOMER_1224 or MetaCyc_GHSL_1385_MONOMER_1225 or MetaCyc_GHSL_1385_MONOMER_1226 or MetaCyc_GHSL_1385_MONOMER_1227 or MetaCyc_GHSL_1385_MONOMER_1228 or MetaCyc_GHSL_1385_MONOMER_1229 or MetaCyc_GHSL_1385_MONOMER_1230 or MetaCyc_GHSL_1385_MONOMER_1231 or MetaCyc_GHSL_1385_MONOMER_1232 or MetaCyc_GHSL_1385_MONOMER_1233 or MetaCyc_GHSL_1385_MONOMER_1234 or MetaCyc_GHSL_1385_MONOMER_1235 or MetaCyc_GHSL_1385_MONOMER_1236 or MetaCyc_GHSL_1385_MONOMER_1237 or MetaCyc_GHSL_1385_MONOMER_1238 or MetaCyc_GHSL_1385_MONOMER_1239 or MetaCyc_GHSL_1385_MONOMER_1240 or MetaCyc_GHSL_1385_MONOMER_1241 or MetaCyc_GHSL_1385_MONOMER_1242 or MetaCyc_GHSL_1385_MONOMER_1243 or MetaCyc_GHSL_1385_MONOMER_1244 or MetaCyc_GHSL_1385_MONOMER_1245 or MetaCyc_GHSL_1385_MONOMER_1246 or MetaCyc_GHSL_1385_MONOMER_1247 or MetaCyc_GHSL_1385_MONOMER_1248 or MetaCyc_GHSL_1385_MONOMER_1249 or MetaCyc_GHSL_1385_MONOMER_1250 or MetaCyc_GHSL_1385_MONOMER_1251 or MetaCyc_GHSL_1385_MONOMER_1252 or MetaCyc_GHSL_1385_MONOMER_1253 or MetaCyc_GHSL_1385_MONOMER_1254 or MetaCyc_GHSL_1385_MONOMER_1255 or MetaCyc_GHSL_1385_MONOMER_1256 or MetaCyc_GHSL_1385_MONOMER_1257 or MetaCyc_GHSL_1385_MONOMER_1258 or MetaCyc_GHSL_1385_MONOMER_1259 or MetaCyc_GHSL_1385_MONOMER_1260 or MetaCyc_GHSL_1385_MONOMER_1261 or MetaCyc_GHSL_1385_MONOMER_1262 or MetaCyc_GHSL_1385_MONOMER_1263 or MetaCyc_GHSL_1385_MONOMER_1264 or MetaCyc_GHSL_1385_MONOMER_1265 or MetaCyc_GHSL_1385_MONOMER_1266 or MetaCyc_GHSL_1385_MONOMER_1267 or MetaCyc_GHSL_1385_MONOMER_1268 or MetaCyc_GHSL_1385_MONOMER_1269 or MetaCyc_GHSL_1385_MONOMER_1270 or MetaCyc_GHSL_1385_MONOMER_1271 or MetaCyc_GHSL_1385_MONOMER_1272 or MetaCyc_GHSL_1385_MONOMER_1273 or MetaCyc_GHSL_1385_MONOMER_1274 or MetaCyc_GHSL_1385_MONOMER_1275 or MetaCyc_GHSL_1385_MONOMER_1276 or MetaCyc_GHSL_1385_MONOMER_1277 or MetaCyc_GHSL_1385_MONOMER_1278 or MetaCyc_GHSL_1385_MONOMER_1279 or MetaCyc_GHSL_1385_MONOMER_1280 or MetaCyc_GHSL_1385_MONOMER_1281 or MetaCyc_GHSL_1385_MONOMER_1282 or MetaCyc_GHSL_1385_MONOMER_1283 or MetaCyc_GHSL_1385_MONOMER_1284 or MetaCyc_GHSL_1385_MONOMER_1285 or MetaCyc_GHSL_1385_MONOMER_1286 or MetaCyc_GHSL_1385_MONOMER_1287 or MetaCyc_GHSL_1385_MONOMER_1288 or MetaCyc_GHSL_1385_MONOMER_1289 or MetaCyc_GHSL_1385_MONOMER_1290 or MetaCyc_GHSL_1385_MONOMER_1291 or MetaCyc_GHSL_1385_MONOMER_1292 or MetaCyc_GHSL_1385_MONOMER_1293 or MetaCyc_GHSL_1385_MONOMER_1294

Subsystem: Fatty acid degradation